Generated from BioCyc Pathway/Genome Database (SystemsBioinformatics/pub-data): molybdopterin biosynthesis
Organism: Pseudomonas putida KT2440
7 reactions and 5 genes.

1. GTP 8,9-lyase (cyclic pyranopterin monophosphate-forming) (RXN-8340), EC 4.1.99.22
   a reduced electron acceptor + GTP + S-adenosyl-L-methionine => (8S)-3',8-cyclo-7,8-dihydroguanosine 5'-triphosphate + an oxidized electron acceptor + L-methionine + 5'-deoxyadenosine + H+  (CCO-CYTOSOL)
   Genes: PP_4597
   Note: BIOCYC: RXN-8340

2. RXN-17809, EC 4.6.1.17
   (8S)-3',8-cyclo-7,8-dihydroguanosine 5'-triphosphate => cyclic pyranopterin phosphate + diphosphate  (CCO-CYTOSOL)
   Genes: PP_4597
   Note: BIOCYC: RXN-17809

3. MPT synthase (RXN-8342), EC 2.8.1.12
   cyclic pyranopterin phosphate + 2 a thiocarboxylated + H2O => molybdopterin + 2 a small subunit of molybdopterin synthase + 4 H+  (CCO-CYTOSOL)
   Genes: (PP_1293) or (PP_1294)
   Note: BIOCYC: RXN-8342

4. ATP:molybdopterin adenylyltransferase (RXN-8344), EC 2.7.7.75
   molybdopterin + ATP + H+ => molybdopterin adenine dinucleotide + diphosphate  (CCO-CYTOSOL)
   Note: BIOCYC: RXN-8344

5. Cnx1 (ambiguous) (RXN-8348), EC 2.10.1.1
   molybdopterin adenine dinucleotide + molybdate + H+ => MoO2-molybdopterin cofactor + H2O + AMP  (CCO-CYTOSOL)
   Genes: PP_2123
   Note: BIOCYC: RXN-8348

6. ATP:molybdopterin-synthase adenylyltransferase (RXN-11361), EC 2.7.7.80
   a small subunit of molybdopterin synthase + ATP + H+ => a carboxy-adenylated + diphosphate  (CCO-CYTOSOL)
   Genes: PP_0735
   Note: BIOCYC: RXN-11361

7. Cnx5 (gene name) (RXN-12473), EC 2.8.1.11
   a carboxy-adenylated + an [L-cysteine desulfurase]-S-sulfanyl-L-cysteine + a reduced electron acceptor => a thiocarboxylated + an [L-cysteine desulfurase]-L-cysteine + an oxidized electron acceptor + AMP + H+  (CCO-CYTOSOL)
   Note: BIOCYC: RXN-12473